L-valine degradation I in an organism or community that the file does not name
Subsystem of filtered-Reactions.tbl (DriesClose/Validation-PaRMMoSaHN), a genome-scale metabolic model of an organism or community that the file does not name. It holds 9 reactions and 5 genes.

1. L-Leucine:2-oxoglutarate aminotransferase, EC 2.6.1.42
   2-Oxoglutarate + L-Leucine <-> L-Glutamate + 4MOP  (cytosol)
   Genes: MAHDIM_07335
   KEGG R01090; MetaNetX MNXR96229

2. L-Valine:2-oxoglutarate aminotransferase, EC 2.6.1.42
   2-Oxoglutarate + L-Valine <-> L-Glutamate + 3-Methyl-2-oxobutanoate  (cytosol)
   Genes: MAHDIM_07335
   KEGG R01214; MetaNetX MNXR96230

3. L-Isoleucine:2-oxoglutarate aminotransferase, EC 2.6.1.42
   2-Oxoglutarate + L-Isoleucine <-> L-Glutamate + 3MOP  (cytosol)
   Genes: MAHDIM_07335
   KEGG R02199; MetaNetX MNXR96228

4. L-3-Amino-isobutanoate:2-oxoglutarate aminotransferase, EC 2.6.1.22
   2-Oxoglutarate + L-3-Amino-isobutyrate <-> L-Glutamate + 3-Oxo-2-methylpropanoate  (cytosol)
   Genes: MAHDIM_04745

5. 3-Hydroxy-2-methylpropanoate:NAD+ oxidoreductase, EC 1.1.1.31
   NAD + 3-Hydroxyisobutyrate <-> H+ + NADH + 3-Oxo-2-methylpropanoate  (cytosol)
   Genes: MAHDIM_12565
   KEGG R02047; MetaNetX MNXR100634

6. (S)-3-methyl-2-oxopentanoate:NAD+ 2-oxidoreductase (CoA-methylbutanoylating), EC 1.2.1.25
   NAD + CoA + 3MOP -> CO2 + NADH + 2-Methylbutyryl-CoA  (cytosol)
   Genes: MAHDIM_00660 and MAHDIM_00665
   MetaNetX MNXR102174

7. 3-methyl-2-oxobutanoate:NAD+ oxidoreductase (CoA-mehtylpropanoylating), EC 1.2.1.25
   NAD + CoA + 3-Methyl-2-oxobutanoate -> CO2 + NADH + Isobutyryl-CoA  (cytosol)
   Genes: MAHDIM_00660 and MAHDIM_00665
   KEGG R01210; MetaNetX MNXR102173

8. 4-methyl-2-oxopentanoate:NAD+ oxidoreductase (CoA-mehtylpropanoylating), EC 1.2.1.25
   NAD + CoA + 4MOP -> CO2 + NADH + Isovaleryl-CoA  (cytosol)
   Genes: MAHDIM_00660 and MAHDIM_00665
   KEGG R01651; MetaNetX MNXR102172

9. 3-Hydroxy-2-methylpropanoate:NAD+ oxidoreductase, EC 1.1.1.31
   NAD + (2R)-3-hydroxy-2-methylpropanoate <-> H+ + NADH + (2S)-2-methyl-3-oxopropanoate  (cytosol)
   Genes: MAHDIM_12565

Genes: MAHDIM_07335, MAHDIM_00660, MAHDIM_00665, MAHDIM_12565, MAHDIM_04745